Urea cycle in Escherichia coli KTE218
Subsystem of AGORA2 Escherichia coli KTE218, a genome-scale metabolic model of Escherichia coli KTE218, version 2.01. It holds 8 reactions and 18 genes.

- Acetyl-CoA + L-glutamate -> N-acetyl-L-glutamate(2-) + CoA + H+ in the cytosol. N-acetylglutamate synthase (EC 2.3.1.1), encoded by 1181764.3.3734_1.peg.
- N(2)-acetyl-L-ornithine + H2O <-> Acetate + Ornithine in the cytosol. Acetylornithine deacetylase, reversible (EC 3.5.1.14, 3.5.1.16), encoded by 1181764.3.2605_10.peg or 1181764.3.3543_14.peg or 1181764.3.4389_8.peg.
- L-arginine + Glycine <-> guanidinoacetic acid + Ornithine in the cytosol. Glycine Amidinotransferase, Cytosolic (EC 2.1.4.1), encoded by A17A_RS15200 or A17A_RS21870 or A17A_RS19030 or A17A_RS07285.
- Carbamoyl phosphate + Ornithine <-> L-citrulline + H+ + phosphate in the cytosol. ornithine carbamoyltransferase (EC 2.1.3.3), encoded by 1181764.3.699_21.peg or 1181764.3.704_21.peg.
- H+ + Ornithine -> CO2 + Putrescine in the cytosol. Ornithine Decarboxylase (EC 4.1.1.17), encoded by (WP_001524296.1 or A17A_RS05060 or WP_000839794.1 or A17A_RS15770) or (A17A_RS05600 or WP_001120722.1).
- S-Adenosylmethioninamine + Putrescine -> 5-Methylthioadenosine + H+ + Spermidine in the cytosol. Spermidine Synthase (EC 2.5.1.16), encoded by A17A_RS18455.
- 2-acetamido-5-oxopentanoate + NADP+ + phosphate <-> N-acetyl-L-gamma-glutamyl phosphate(3-) + H+ + NADPH in the cytosol. N-acetyl-g-glutamyl-phosphate reductase (EC 1.2.1.38), encoded by 1181764.3.274_5.peg.
- L-Glutamate 5-semialdehyde -> 1-Pyrroline-5-carboxylate + H2O + H+ in the cytosol. L-Glutamate 5-Semialdehyde Dehydratase (Spontaneous), no gene assigned.